Exchange and demand reactions in an organism or community that the file does not name
Subsystem of AAA044N04_SEED_model (joshamilton/Hamilton_acI_2017), a genome-scale metabolic model of an organism or community that the file does not name. It holds 55 reactions.

Boundary reactions, extracellular_0, both ways: met-L-ala-L; L-Valine; Ala-Leu; Thyminose; Gly-Cys; Phosphate; Gly-Tyr; Sulfate; Spermidine; Glycerol-3-phosphate; K+; Cys-Gly; ala-L-glu-L; gly-asp-L; H2S2O3; Ala-His; Gly-Leu; D-Ribose; ala-L-asp-L; Ala-Gln; L-Isoleucine; NH3; L-Leucine; HYXN; Fe2+; Cl-; BIOT; gly-glu-L; Mn2+; Gly-Gln; gly-asn-L; Cd2+; Cytosine; Ni2+; Hg2+; L-alanylglycine; Thiamin; Na+; Gly-Met; Uracil; Xylose; Cu2+; Pb; Gly-Phe; Urea; Putrescine; ala-L-Thr-L; gly-pro-L; Allantoin; Mg; fe3; H2O; CO2; O2.

Boundary reactions, cytosol_0, both ways: Biomass.